One subsystem of Generated by homology with MetaCyc database (JunGeng/Microbiota-D3), a genome-scale metabolic model of Coprobacillus cateniformis: 3 reactions and 1 gene.

1. deoxyinosine phosphorylase, EC 2.4.2.1
   2'-deoxyinosine + phosphate ⇌ 2-deoxy-alpha-D-ribose 1-phosphate + hypoxanthine  (system)
   Genes: deoD [WP_008790515.1]

2. deoxyguanosine phosphorylase, EC 2.4.2.1
   2'-deoxyguanosine + phosphate ⇌ 2-deoxy-alpha-D-ribose 1-phosphate + guanine  (system)
   Genes: deoD [WP_008790515.1]

3. deoxyadenosine phosphorylase, EC 2.4.2.1
   2'-deoxyadenosine + phosphate ⇌ adenine + 2-deoxy-alpha-D-ribose 1-phosphate  (system)
   Genes: deoD [WP_008790515.1]

Subsystem: purine deoxyribonucleosides degradation I